# Phosphatidylcholine Biosynthesis PC(22:0/22:4(7Z,10Z,13Z,16Z)) (SMP0080823, PW081839)

Organism: Bos taurus
Category: Metabolite Pathway / Metabolic
Propagated by homology from SMP0014818

## Description
Phosphatidylcholines (PC) are a class of phospholipids that incorporate a phosphocholine headgroup into a diacylglycerol backbone. They are the most abundant phospholipid in eukaryotic cell membranes and has both structural and signalling roles. In eukaryotes, there exist two phosphatidylcholine biosynthesis pathways: the Kennedy pathway and the methylation pathway. The Kennedy pathway begins with the direct phosphorylation of free choline into phosphocholine followed by conversion into CDP-choline and subsequently phosphatidylcholine. It is the major synthesis route in animals. The methylation pathway involves the 3 successive methylations of phosphatidylethanolamine to form phosphatidylcholine. The first reaction of the Kennedy pathway involves the cytosol-localized enzyme choline/ethanolamine kinase catalyzing the conversion of choline into phosphocholine. Second, choline-phosphate cytidylyltransferase, localized to the endoplasmic reticulum membrane, catalyzes the conversion of phosphocholine to CDP-choline. Last, choline/ethanolaminephosphotransferase catalyzes phosphatidylcholine biosynthesis from CDP-choline. It requires either magnesium or manganese ions as cofactors. A parallel Kennedy pathway forms phosphatidylethanolamine from ethanolamine - the only difference being a different enzyme, ethanolamine-phosphate cytidylyltransferase, catalyzing the second step. Phosphatidylethanolamine is also synthesized from phosphatidylserine in the mitochondrial membrane by phosphatidylserine decarboxylase. Phosphatidylethanolamine funnels into the methylation pathway in which phosphatidylethanolamine N-methyltransferase (PEMT) then catalyzes three sequential N-methylation steps to convert phosphatidylethanolamine to phosphatidylcholine. PEMT uses S-adenosyl-L-methionine as a methyl donor.

## Reactions and transport
1. PS(22:0/22:4(7Z,10Z,13Z,16Z)) => PE(22:0/22:4(7Z,10Z,13Z,16Z)) + Carbon dioxide; catalysed by Phosphatidylserine decarboxylase proenzyme, mitochondrial (PISD)
2. Transport: PE(22:0/22:4(7Z,10Z,13Z,16Z)) [Endoplasmic Reticulum Membrane] => PE(22:0/22:4(7Z,10Z,13Z,16Z)) [Mitochondrial membrane]
3. Transport: PE(22:0/22:4(7Z,10Z,13Z,16Z)) [Mitochondrial Inner Membrane] => PE(22:0/22:4(7Z,10Z,13Z,16Z)) [Mitochondrial membrane]
4. PE(22:0/22:4(7Z,10Z,13Z,16Z)) + S-Adenosylmethionine => S-Adenosylhomocysteine + PE-NMe(22:0/22:4(7Z,10Z,13Z,16Z)); catalysed by Phosphatidylethanolamine N-methyltransferase (PEMT)
5. PE-NMe(22:0/22:4(7Z,10Z,13Z,16Z)) + S-Adenosylmethionine => S-Adenosylhomocysteine + PE-NMe2(22:0/22:4(7Z,10Z,13Z,16Z)); catalysed by Phosphatidylethanolamine N-methyltransferase (PEMT); EC 2.1.1.71
6. PE-NMe2(22:0/22:4(7Z,10Z,13Z,16Z)) + S-Adenosylmethionine => S-Adenosylhomocysteine + PC(22:0/22:4(7Z,10Z,13Z,16Z)); catalysed by Phosphatidylethanolamine N-methyltransferase (PEMT); EC 2.1.1.71
7. Transport: PC(22:0/22:4(7Z,10Z,13Z,16Z)) [Endoplasmic Reticulum Membrane] => PC(22:0/22:4(7Z,10Z,13Z,16Z)) [Mitochondrial membrane]
8. Ethanolamine + Adenosine triphosphate => Adenosine diphosphate + Hydrogen Ion + O-Phosphoethanolamine; catalysed by Choline kinase alpha (CHKA); EC 2.7.1.82
9. Cytidine triphosphate + O-Phosphoethanolamine => CDP-Ethanolamine + Pyrophosphate; catalysed by Ethanolamine-phosphate cytidylyltransferase (PCYT2); EC 2.7.7.14
10. DG(22:0/22:4(7Z,10Z,13Z,16Z)/0:0) + CDP-Ethanolamine => Cytidine monophosphate + PE(22:0/22:4(7Z,10Z,13Z,16Z)); catalysed by Ethanolaminephosphotransferase 1 (SELENOI)
11. Choline + Adenosine triphosphate => Adenosine diphosphate + Phosphorylcholine; catalysed by Choline kinase alpha (CHKA)
12. Cytidine triphosphate + Phosphorylcholine => CDP-Choline + Pyrophosphate; catalysed by Ethanolamine-phosphate cytidylyltransferase (PCYT2); EC 2.7.7.15
13. DG(22:0/22:4(7Z,10Z,13Z,16Z)/0:0) + CDP-Choline => Cytidine monophosphate + Hydrogen Ion + PC(22:0/22:4(7Z,10Z,13Z,16Z)); catalysed by Ethanolaminephosphotransferase 1 (SELENOI)

## Proteins
Phosphatidylethanolamine N-methyltransferase (PEMT, Q7YRH6); Phosphatidylserine decarboxylase proenzyme, mitochondrial (PISD, Q58DH2); Ethanolamine-phosphate cytidylyltransferase (PCYT2, Q5EA75); Choline kinase alpha (CHKA, F1MI39); Ethanolaminephosphotransferase 1 (SELENOI, Q17QM4)

## Metabolites
Adenosine diphosphate; Adenosine triphosphate; CDP-Choline; CDP-Ethanolamine; Carbon dioxide; Choline; Cytidine monophosphate; Cytidine triphosphate; DG(22:0/22:4(7Z,10Z,13Z,16Z)/0:0); Ethanolamine; Hydrogen Ion; O-Phosphoethanolamine; PC(22:0/22:4(7Z,10Z,13Z,16Z)); PE(22:0/22:4(7Z,10Z,13Z,16Z)); PE-NMe(22:0/22:4(7Z,10Z,13Z,16Z)); PE-NMe2(22:0/22:4(7Z,10Z,13Z,16Z)); PS(22:0/22:4(7Z,10Z,13Z,16Z)); Phosphorylcholine; Pyrophosphate; S-Adenosylhomocysteine; S-Adenosylmethionine

## References
PMID 16305752, PMID 19393038, PMID 6859873